De Novo Triacylglycerol Biosynthesis TG(i-21:0/i-20:0/12:0) (SMP0041463, PW042367)

Organism: Homo sapiens
Category: Metabolic

Reactions and transport:
1. NADH + Dihydroxyacetone phosphate + Hydrogen Ion => NAD + Glycerol 3-phosphate; catalysed by Glycerol-3-phosphate dehydrogenase [NAD(+)], cytoplasmic (GPD1)
2. Isoheneicosanoyl-CoA + Glycerol 3-phosphate => Coenzyme A + LPA(i-21:0/0:0); catalysed by Glycerol-3-phosphate acyltransferase 1, mitochondrial (GPAM)
3. LPA(i-21:0/0:0) + Isoeicosanoyl-CoA => Coenzyme A + PA(i-21:0/i-20:0); catalysed by 1-acyl-sn-glycerol-3-phosphate acyltransferase alpha (AGPAT1)
4. Water + PA(i-21:0/i-20:0) => DG(i-21:0/i-20:0/0:0) + Phosphate; catalysed by Phosphatidate phosphatase LPIN1 (LPIN1)
5. DG(i-21:0/i-20:0/0:0) + Lauroyl-CoA => Coenzyme A + TG(i-21:0/i-20:0/12:0); catalysed by Diacylglycerol O-acyltransferase 1 (DGAT1)

Linked pathways:
Glycolysis via Dihydroxyacetone phosphate

Proteins:
Glycerol-3-phosphate acyltransferase 1, mitochondrial (GPAM, Q9HCL2); Glycerol-3-phosphate dehydrogenase [NAD(+)], cytoplasmic (GPD1, P21695); 1-acyl-sn-glycerol-3-phosphate acyltransferase alpha (AGPAT1, Q99943); Diacylglycerol O-acyltransferase 1 (DGAT1, O75907); Phosphatidate phosphatase LPIN1 (LPIN1, Q14693)

Metabolites:
Coenzyme A; DG(i-21:0/i-20:0/0:0); Dihydroxyacetone phosphate; Glycerol 3-phosphate; Hydrogen Ion; Isoeicosanoyl-CoA; Isoheneicosanoyl-CoA; LPA(i-21:0/0:0); Lauroyl-CoA; NAD; NADH; PA(i-21:0/i-20:0); Phosphate; TG(i-21:0/i-20:0/12:0); Water

Summary:
A triglyceride (TG, triacylglycerol, TAG, or triacylglyceride) is an ester derived from glycerol and three fatty acids. Triglycerides are the main constituents of body fat in humans and other animals, as well as vegetable fat. They are also present in the blood to enable the bidirectional transference of adipose fat and blood glucose from the liver, and are a major component of human skin oils. (Wikipedia) De novo biosynthesis of triglycerides is also known as the phosphatidic acid pathway, and it is mainly associated with the liver and adipose tissue. All membrane-localized enzymes are coloured dark green in the image. First, dihydroxyacetone phosphate (or glycerone phosphate) from glycolysis is used by the cytosolic enzyme glycerol-3-phosphate dehydrogenase [NAD(+)] to synthesize sn-glycerol 3-phosphate. Second, the mitochondrial outer membrane enzyme glycerol-3-phosphate acyltransferase esterifies an acyl-group to the sn-1 position of sn-glycerol 3-phosphate to form 1-acyl-sn-glycerol 3-phosphate (lysophosphatidic acid or LPA). The next three steps are localized to the endoplasmic reticulum membrane. The enzyme 1-acyl-sn-glycerol-3-phosphate acyltransferase converts LPA into phosphatidic acid (1,2-diacyl-sn-glycerol 3-phosphate) by esterifying an acyl-group to the sn-2 position of the glycerol backbone. Next, magnesium-dependent phosphatidate phosphatase catalyzes the conversion of phosphatidic acid into diacylglycerol. Last, the enzyme diacylglycerol O-acyltransferase synthesizes triacylglycerol from diacylglycerol and a fatty acyl-CoA.

References:
PMID 18238778, PMID 21873652, PMID 16214399, PMID 8944226, PMID 24549054, PMID 7772607, PMID 14702039, PMID 17974005